Pathway: Citrate cycle (TCA cycle) - Brucella sp. JSBI001
KEGG pathway bruc00020
Organism: Brucella sp. JSBI001 (Prokaryotes > Bacteria > Alphaproteobacteria > Brucella)
The steps and any description are KEGG's general ones. This genome's genes are matched to them by orthology.
Only part of this genome's gene assignments is listed here.
Class: Metabolism > Carbohydrate metabolism

The citrate cycle (TCA cycle, Krebs cycle) is an important aerobic pathway for the final steps of the oxidation of carbohydrates and fatty acids. The cycle starts with acetyl-CoA, the activated form of acetate, derived from glycolysis and pyruvate oxidation for carbohydrates and from beta oxidation of fatty acids. The two-carbon acetyl group in acetyl-CoA is transferred to the four-carbon compound of oxaloacetate to form the six-carbon compound of citrate. In a series of reactions two carbons in citrate are oxidized to CO2 and the reaction pathway supplies NADH for use in the oxidative phosphorylation and other metabolic processes. The pathway also supplies important precursor metabolites including 2-oxoglutarate. At the end of the cycle the remaining four-carbon part is transformed back to oxaloacetate. According to the genome sequence data, many organisms seem to lack genes for the full cycle, but contain genes for specific segments.

Citrate cycle, second carbon oxidation, 2-oxoglutarate => oxaloacetate (module M00011, complete in this genome):
(1) 2-Oxoglutarate + Enzyme N6-(lipoyl)lysine => [Dihydrolipoyllysine-residue succinyltransferase] S-succinyldihydrolipoyllysine. Reaction R00621 then R03316 or R01700.
(2) [Dihydrolipoyllysine-residue succinyltransferase] S-succinyldihydrolipoyllysine <=> Succinyl-CoA + Enzyme N6-(dihydrolipoyl)lysine. Succinyl-CoA + Enzyme N6-(dihydrolipoyl)lysine <=> CoA + [Dihydrolipoyllysine-residue succinyltransferase] S-succinyldihydrolipoyllysine (R02570, EC 2.3.1.61). Catalysed by 2-oxoglutarate dehydrogenase E2 component (dihydrolipoamide succinyltransferase): odhB (LJ361_21975).
(3) Enzyme N6-(dihydrolipoyl)lysine <=> Enzyme N6-(lipoyl)lysine. Enzyme N6-(dihydrolipoyl)lysine + NAD+ <=> Enzyme N6-(lipoyl)lysine + NADH + H+ (R07618, EC 1.8.1.4). Catalysed by dihydrolipoyl dehydrogenase: lpdA (LJ361_06430), lpdA (LJ361_16085), lpdA (LJ361_21955).
(4) Succinyl-CoA <=> Succinate. ATP + Succinate + CoA <=> ADP + Orthophosphate + Succinyl-CoA (R00405, EC 6.2.1.5). Catalysed by succinyl-CoA synthetase alpha subunit: sucD (LJ361_21985); succinyl-CoA synthetase beta subunit: sucC (LJ361_21990).
(5) Succinate <=> Fumarate. Quinone + Succinate <=> Hydroquinone + Fumarate (R02164, EC 1.3.5.1). Catalysed by succinate dehydrogenase flavoprotein subunit: sdhA (LJ361_21880); succinate dehydrogenase cytochrome b subunit: sdhC (LJ361_21890); succinate dehydrogenase membrane anchor subunit: sdhD (LJ361_21885).
(6) Fumarate <=> (S)-Malate. (S)-Malate <=> Fumarate + H2O (R01082, EC 4.2.1.2). Catalysed by fumarate hydratase, class II: fumC (LJ361_08445).
(7) (S)-Malate <=> Oxaloacetate. (S)-Malate + NAD+ <=> Oxaloacetate + NADH + H+ (R00342, EC 1.1.1.37). Catalysed by malate dehydrogenase: mdh (LJ361_21995).

Citrate cycle, first carbon oxidation, oxaloacetate => 2-oxoglutarate (module M00010, complete in this genome):
(1) Oxaloacetate + Acetyl-CoA <=> Citrate. Citrate + CoA <=> Acetyl-CoA + H2O + Oxaloacetate (R00351, EC 2.3.3.1). Catalysed by citrate synthase: LJ361_15880, LJ361_15885.
(2) Citrate <=> Isocitrate. Citrate <=> cis-Aconitate + H2O (R01325, EC 4.2.1.3). Catalysed by aconitate hydratase A / 2-methylisocitrate dehydratase: acnA (LJ361_00550). Then: Isocitrate <=> cis-Aconitate + H2O (R01900, EC 4.2.1.3). Catalysed by aconitate hydratase A / 2-methylisocitrate dehydratase: acnA. Alternatively: Citrate <=> Isocitrate (R01324, EC 4.2.1.3). Catalysed by aconitate hydratase A / 2-methylisocitrate dehydratase: acnA.
(3) Isocitrate => 2-Oxoglutarate. Reaction R01899 then R00268 or R00267 or R00709.

Further reactions:
  Pyruvate + Thiamin diphosphate => 2-(alpha-Hydroxyethyl)thiamine diphosphate. Pyruvate + Thiamin diphosphate <=> 2-(alpha-Hydroxyethyl)thiamine diphosphate + CO2 (R00014, EC 1.2.4.1). Catalysed by pyruvate dehydrogenase E1 component subunit alpha: pdhA (LJ361_16105); pyruvate dehydrogenase E1 component subunit beta: LJ361_16100.
  2-(alpha-Hydroxyethyl)thiamine diphosphate + Enzyme N6-(lipoyl)lysine <=> [Dihydrolipoyllysine-residue acetyltransferase] S-acetyldihydrolipoyllysine + Thiamin diphosphate (R03270, EC 1.2.4.1). Catalysed by pyruvate dehydrogenase E1 component subunit alpha: pdhA; pyruvate dehydrogenase E1 component subunit beta: LJ361_16100.
  Pyruvate => Oxaloacetate. ATP + Pyruvate + HCO3- <=> ADP + Orthophosphate + Oxaloacetate (R00344, EC 6.4.1.1). Catalysed by pyruvate carboxylase: pyc (LJ361_21000).

Modules complete in this genome:
  Citrate cycle, first carbon oxidation, oxaloacetate => 2-oxoglutarate (M00010)
  Citrate cycle, second carbon oxidation, 2-oxoglutarate => oxaloacetate (M00011)
  Gluconeogenesis, oxaloacetate => fructose-6P (M00003)
